Beta oxidation of di-unsaturated fatty acids (n-6) (mitochondrial) in Homo sapiens
Subsystem of ecModel_batch (SysBioChalmers/EnzymeConstrained_humanModels), a genome-scale metabolic model of Homo sapiens. It holds 46 reactions and 16 genes.

1. (arm)
   FAD + linoleoyl-CoA -> pmet_HMR_3275  (mitochondria)
   Genes: ACADVL or ACADL or ACADM or ACAD9

2. (No1)
   6.825e-06 prot_P49748 [extracellular] + pmet_HMR_3275 [mitochondria] -> FADH2 [mitochondria] + trans,cis,cis-2,9,12-octadecatrienoyl-CoA [mitochondria]
   Genes: ACADVL

3. (No1)
   H2O [mitochondria] + trans,cis,cis-2,9,12-octadecatrienoyl-CoA [mitochondria] + 4.9017e-08 prot_P30084 [extracellular] + 4.9017e-08 prot_P40939 [extracellular] + 4.9017e-08 prot_Q08426 [extracellular] -> (3S)-3-hydroxylinoleoyl-CoA [mitochondria]
   Genes: HADHA and EHHADH and ECHS1

4. (No1)
   (3S)-3-hydroxylinoleoyl-CoA [mitochondria] + NAD+ [mitochondria] + 1.5288e-07 prot_P40939 [extracellular] + 1.5288e-07 prot_Q16836 [extracellular] + 1.5288e-07 prot_Q99714 [extracellular] -> 3-oxolinoleoyl-CoA [mitochondria] + H+ [mitochondria] + NADH [mitochondria]
   Genes: HSD17B10 and HADHA and HADH

5. (No1)
   3-oxolinoleoyl-CoA [mitochondria] + CoA [mitochondria] + 1.8769e-05 prot_P40939 [extracellular] + 1.8769e-05 prot_P42765 [extracellular] + 1.8769e-05 prot_P55084 [extracellular] -> acetyl-CoA [mitochondria] + cis,cis-palmito-7,10-dienoyl-CoA [mitochondria]
   Genes: HADHA and HADHB and ACAA2

6. (arm)
   cis,cis-palmito-7,10-dienoyl-CoA + FAD -> pmet_HMR_3280  (mitochondria)
   Genes: ACADVL or ACADL or ACADM or ACAD9

7. (No1)
   6.825e-06 prot_P49748 [extracellular] + pmet_HMR_3280 [mitochondria] -> FADH2 [mitochondria] + trans,cis,cis-2,7,10-hexadecatrienoyl-CoA [mitochondria]
   Genes: ACADVL

8. (No1)
   H2O [mitochondria] + trans,cis,cis-2,7,10-hexadecatrienoyl-CoA [mitochondria] + 4.9017e-08 prot_P30084 [extracellular] + 4.9017e-08 prot_P40939 [extracellular] + 4.9017e-08 prot_Q08426 [extracellular] -> (3S)-3-hydroxy-cis,cis-palmito-7,10-dienoyl-CoA [mitochondria]
   Genes: HADHA and EHHADH and ECHS1

9. (No1)
   (3S)-3-hydroxy-cis,cis-palmito-7,10-dienoyl-CoA [mitochondria] + NAD+ [mitochondria] + 1.5288e-07 prot_P40939 [extracellular] + 1.5288e-07 prot_Q16836 [extracellular] + 1.5288e-07 prot_Q99714 [extracellular] -> 3-oxo-cis,cis-7,10-hexadecadienoyl-CoA [mitochondria] + H+ [mitochondria] + NADH [mitochondria]
   Genes: HSD17B10 and HADHA and HADH

10. (No1)
   3-oxo-cis,cis-7,10-hexadecadienoyl-CoA [mitochondria] + CoA [mitochondria] + 1.8769e-05 prot_P40939 [extracellular] + 1.8769e-05 prot_P42765 [extracellular] + 1.8769e-05 prot_P55084 [extracellular] -> acetyl-CoA [mitochondria] + cis,cis-myristo-5,8-dienoyl-CoA [mitochondria]
   Genes: HADHA and HADHB and ACAA2

11. (arm)
   cis,cis-myristo-5,8-dienoyl-CoA + FAD -> pmet_HMR_3284  (mitochondria)
   Genes: ACADVL or ACADL or ACADM or ACAD9

12. (No1)
   6.825e-06 prot_P49748 [extracellular] + pmet_HMR_3284 [mitochondria] -> FADH2 [mitochondria] + trans-2-cis,cis-5,8-tetradecatrienoyl-CoA [mitochondria]
   Genes: ACADVL

13. (No1)
   H2O [mitochondria] + trans-2-cis,cis-5,8-tetradecatrienoyl-CoA [mitochondria] + 4.9017e-08 prot_P30084 [extracellular] + 4.9017e-08 prot_P40939 [extracellular] + 4.9017e-08 prot_Q08426 [extracellular] -> 3(S)-hydroxy-(5Z,8Z)-tetradecadienoyl-CoA [mitochondria]
   Genes: HADHA and EHHADH and ECHS1

14. (No1)
   3(S)-hydroxy-(5Z,8Z)-tetradecadienoyl-CoA [mitochondria] + NAD+ [mitochondria] + 1.5288e-07 prot_P40939 [extracellular] + 1.5288e-07 prot_Q16836 [extracellular] + 1.5288e-07 prot_Q99714 [extracellular] -> 3-oxo-cis,cis-5,8-tetradecadienoyl-CoA [mitochondria] + H+ [mitochondria] + NADH [mitochondria]
   Genes: HSD17B10 and HADHA and HADH

15. (No1)
   3-oxo-cis,cis-5,8-tetradecadienoyl-CoA [mitochondria] + CoA [mitochondria] + 1.8769e-05 prot_P40939 [extracellular] + 1.8769e-05 prot_P42765 [extracellular] + 1.8769e-05 prot_P55084 [extracellular] -> acetyl-CoA [mitochondria] + cis,cis-3,6-dodecadienoyl-CoA [mitochondria]
   Genes: HADHA and HADHB and ACAA2

16. (arm)
   cis,cis-3,6-dodecadienoyl-CoA -> pmet_HMR_3288  (mitochondria)
   Genes: ECH1 or ECI1 or ECI2 or EHHADH

17. (No1)
   5.6805e-08 prot_Q13011 [extracellular] + pmet_HMR_3288 [mitochondria] -> trans,cis-lauro-2,6-dienoyl-CoA [mitochondria]
   Genes: ECH1

18. (No1)
   H2O [mitochondria] + trans,cis-lauro-2,6-dienoyl-CoA [mitochondria] + 4.9017e-08 prot_P30084 [extracellular] + 4.9017e-08 prot_P40939 [extracellular] + 4.9017e-08 prot_Q08426 [extracellular] -> (3S)-3-hydroxydodec-cis-6-enoyl-CoA [mitochondria]
   Genes: HADHA and EHHADH and ECHS1

19. (No1)
   (3S)-3-hydroxydodec-cis-6-enoyl-CoA [mitochondria] + NAD+ [mitochondria] + 1.5288e-07 prot_P40939 [extracellular] + 1.5288e-07 prot_Q16836 [extracellular] + 1.5288e-07 prot_Q99714 [extracellular] -> 3-oxolaur-6-cis-enoyl-CoA [mitochondria] + H+ [mitochondria] + NADH [mitochondria]
   Genes: HSD17B10 and HADHA and HADH

20. (No1)
   3-oxolaur-6-cis-enoyl-CoA [mitochondria] + CoA [mitochondria] + 1.8769e-05 prot_P40939 [extracellular] + 1.8769e-05 prot_P42765 [extracellular] + 1.8769e-05 prot_P55084 [extracellular] -> 4-cis-decenoyl-CoA [mitochondria] + acetyl-CoA [mitochondria]
   Genes: HADHA and HADHB and ACAA2

21. (arm)
   4-cis-decenoyl-CoA + FAD -> pmet_HMR_3294  (mitochondria)
   Genes: ACADVL or ACADL or ACADM or ACAD9

22. (No1)
   6.825e-06 prot_P49748 [extracellular] + pmet_HMR_3294 [mitochondria] -> 2-trans-4-cis-decadienoyl-CoA [mitochondria] + FADH2 [mitochondria]
   Genes: ACADVL

23. (arm)
   2-trans-4-cis-decadienoyl-CoA + H+ + NADH -> pmet_HMR_3296  (mitochondria)
   Genes: DECR1 or DECR2

24. (No1)
   6.4094e-05 prot_Q16698 [extracellular] + pmet_HMR_3296 [mitochondria] -> NAD+ [mitochondria] + trans-3-decenoyl-CoA [mitochondria]
   Genes: DECR1

25. (reversible) (arm)
   trans-3-decenoyl-CoA -> pmet_HMR_3298_REV  (mitochondria)
   Genes: ECI1 or ECI2

26. (reversible) (No1)
   1.0175e-05 prot_P42126 [extracellular] + pmet_HMR_3298_REV [mitochondria] -> (2E)-decenoyl-CoA [mitochondria]
   Genes: ECI1

27. (arm)
   (2E)-decenoyl-CoA -> pmet_HMR_3298  (mitochondria)
   Genes: ECI1 or ECI2

28. (No1)
   1.0175e-05 prot_P42126 [extracellular] + pmet_HMR_3298 [mitochondria] -> trans-3-decenoyl-CoA [mitochondria]
   Genes: ECI1

29. (No2)
   1.0175e-05 prot_O75521 [extracellular] + pmet_HMR_3298 [mitochondria] -> trans-3-decenoyl-CoA [mitochondria]
   Genes: ECI2

30. (reversible) (No2)
   1.0175e-05 prot_O75521 [extracellular] + pmet_HMR_3298_REV [mitochondria] -> (2E)-decenoyl-CoA [mitochondria]
   Genes: ECI2

31. (No2)
   6.4094e-05 prot_Q9NUI1 [extracellular] + pmet_HMR_3296 [mitochondria] -> NAD+ [mitochondria] + trans-3-decenoyl-CoA [mitochondria]
   Genes: DECR2

32. (No2)
   0.00012346 prot_P28330 [extracellular] + pmet_HMR_3294 [mitochondria] -> 2-trans-4-cis-decadienoyl-CoA [mitochondria] + FADH2 [mitochondria]
   Genes: ACADL

33. (No3)
   1.4468e-05 prot_P11310 [extracellular] + pmet_HMR_3294 [mitochondria] -> 2-trans-4-cis-decadienoyl-CoA [mitochondria] + FADH2 [mitochondria]
   Genes: ACADM

34. (No4)
   2.8637e-08 prot_Q9H845 [extracellular] + pmet_HMR_3294 [mitochondria] -> 2-trans-4-cis-decadienoyl-CoA [mitochondria] + FADH2 [mitochondria]
   Genes: ACAD9

35. (No2)
   1.0175e-05 prot_P42126 [extracellular] + pmet_HMR_3288 [mitochondria] -> trans,cis-lauro-2,6-dienoyl-CoA [mitochondria]
   Genes: ECI1

36. (No3)
   1.0175e-05 prot_O75521 [extracellular] + pmet_HMR_3288 [mitochondria] -> trans,cis-lauro-2,6-dienoyl-CoA [mitochondria]
   Genes: ECI2

37. (No4)
   1.5288e-07 prot_Q08426 [extracellular] + pmet_HMR_3288 [mitochondria] -> trans,cis-lauro-2,6-dienoyl-CoA [mitochondria]
   Genes: EHHADH

38. (No2)
   0.00012346 prot_P28330 [extracellular] + pmet_HMR_3284 [mitochondria] -> FADH2 [mitochondria] + trans-2-cis,cis-5,8-tetradecatrienoyl-CoA [mitochondria]
   Genes: ACADL

39. (No3)
   1.4468e-05 prot_P11310 [extracellular] + pmet_HMR_3284 [mitochondria] -> FADH2 [mitochondria] + trans-2-cis,cis-5,8-tetradecatrienoyl-CoA [mitochondria]
   Genes: ACADM

40. (No4)
   2.8637e-08 prot_Q9H845 [extracellular] + pmet_HMR_3284 [mitochondria] -> FADH2 [mitochondria] + trans-2-cis,cis-5,8-tetradecatrienoyl-CoA [mitochondria]
   Genes: ACAD9

41. (No2)
   0.00012346 prot_P28330 [extracellular] + pmet_HMR_3280 [mitochondria] -> FADH2 [mitochondria] + trans,cis,cis-2,7,10-hexadecatrienoyl-CoA [mitochondria]
   Genes: ACADL

42. (No3)
   1.4468e-05 prot_P11310 [extracellular] + pmet_HMR_3280 [mitochondria] -> FADH2 [mitochondria] + trans,cis,cis-2,7,10-hexadecatrienoyl-CoA [mitochondria]
   Genes: ACADM

43. (No4)
   2.8637e-08 prot_Q9H845 [extracellular] + pmet_HMR_3280 [mitochondria] -> FADH2 [mitochondria] + trans,cis,cis-2,7,10-hexadecatrienoyl-CoA [mitochondria]
   Genes: ACAD9

44. (No2)
   0.00012346 prot_P28330 [extracellular] + pmet_HMR_3275 [mitochondria] -> FADH2 [mitochondria] + trans,cis,cis-2,9,12-octadecatrienoyl-CoA [mitochondria]
   Genes: ACADL

45. (No3)
   1.4468e-05 prot_P11310 [extracellular] + pmet_HMR_3275 [mitochondria] -> FADH2 [mitochondria] + trans,cis,cis-2,9,12-octadecatrienoyl-CoA [mitochondria]
   Genes: ACADM

46. (No4)
   2.8637e-08 prot_Q9H845 [extracellular] + pmet_HMR_3275 [mitochondria] -> FADH2 [mitochondria] + trans,cis,cis-2,9,12-octadecatrienoyl-CoA [mitochondria]
   Genes: ACAD9